Toluene degradation in Capnocytophaga ochracea DSM 7271
Subsystem of 521097.5 (emmamglass/Bacterial_Pathogens_GENRE_Database), a genome-scale metabolic model of Capnocytophaga ochracea DSM 7271. It holds 4 reactions and 4 genes.
The model file names no subsystems; reactions are grouped by the subsystem or pathway that their identifiers have in BiGG, VMH, KEGG or MetaCyc, so a group may be only a fragment of its pathway.
Identifiers like lgl:AO203_08880 are KEGG genes, often of other species, which seem to stand in for this genome's matching genes.

- 2-Chloro-5-methyl-cis-dienelactone + H2O <-> 2-Chloro-5-methylmaleylacetate + H+ in the cytosol. Dienelactone Hydrolase (EC 3.1.1.45), encoded by lgl:AO203_08880 or thc:TCCBUS3UF1_17280 or rbar:AWN76_001735.
- 3-Chloro-2-methylmaleylacetate + H+ -> 3-Chloro-2-methyldienelactone + H2O in the cytosol. Dienelactone Hydrolase (EC 3.1.1.45), encoded by lgl:AO203_08880 or thc:TCCBUS3UF1_17280 or rbar:AWN76_001735.
- Toluol + NADPH + O2 + H+ -> o-Cresol + H2O + NADP in the cytosol. Toluene,NADPH:oxogen oxidoreductase (2-hydroxylating) (EC 1.14.13.7), encoded by afc:AFAEC_1853.
- NADPH + O2 + H+ + o-Cresol -> 3-Methylcatechol + H2O + NADP in the cytosol. o-Cresol,NADPH:oxogen oxidoreductase (2-hydroxylating) (EC 1.14.13.7), encoded by afc:AFAEC_1853.